Vitamin A metabolism in Salmonella enterica subsp enterica serovar Heidelberg str SL486
Subsystem of AGORA2 Salmonella enterica subsp enterica serovar Heidelberg str SL486, a genome-scale metabolic model of Salmonella enterica subsp enterica serovar Heidelberg str SL486, version 2.01. It holds 4 reactions and 9 genes.

reaction | equation | compartment | EC | gene rule | PMID
RDH1: Retinol Dehydrogenase (All-Trans) | Nicotinamide adenine dinucleotide + All-trans-Retinol <=> proton + Nicotinamide adenine dinucleotide - reduced + All-trans-Retinal | cytosol | 1.1.1.1, 1.1.1.105 | WP_000864920.1 or SEHB_RS05885 or SEHB_RS17205 or WP_000152574.1 or SEHB_RS04960 | -
RETI1: Retinol Isomerase (11-Cis) | All-trans-Retinol <=> 11-cis-retinol | cytosol | 5.2.1.7 | WP_001216339.1 | -
HMR_6671: Long-Chain-Alcohol O-Fatty-Acyltransferase | Palmitoyl-CoA (n-C16:0CoA) + 11-cis-retinol <=> 11-Cis-Retinyl-Palmitate + Coenzyme A | cytosol | 2.3.1.75, 2.3.1.76, 2.3.1.135 | SEHB_RS10540 or WP_000582915.1 or WP_000086692.1 | -
RTNLAT: Acyl-CoA:retinol O-acyltransferase | Acyl coenzyme A + All-trans-Retinol <=> Retinyl Ester + Coenzyme A + proton | cytosol | - | SEHB_RS10540 or WP_000582915.1 or WP_000086692.1 | -